A KEGG organism pathway
Organism: Entomospira culicis (Prokaryotes > Bacteria > Spirochaetota > Entomospira)
Derived from the reference map by orthology, which does not show that the pathway is active here.
Only part of this genome's gene assignments is listed here.

## Reaction sequence 1 (genes listed for only part of it)
1. D-Glucose 1-phosphate => dTDP-glucose. Reaction R02328.
2. dTDP-glucose => dTDP-4-oxo-6-deoxy-D-glucose. dTDP-glucose <=> dTDP-4-oxo-6-deoxy-D-glucose + H2O (R06513, EC 4.2.1.46). Catalysed by dTDP-glucose 4,6-dehydratase: rfbB (PVA46_00495).
3. dTDP-4-oxo-6-deoxy-D-glucose <=> dTDP-4-dehydro-beta-L-rhamnose (R06514, EC 5.1.3.13). Catalysed by dTDP-4-dehydrorhamnose 3,5-epimerase: rfbC (PVA46_07500).
4. dTDP-4-dehydro-beta-L-rhamnose => dTDP-L-rhamnose. dTDP-L-rhamnose + NADP+ <=> dTDP-4-dehydro-beta-L-rhamnose + NADPH + H+ (R02777, EC 1.1.1.133). Catalysed by dTDP-4-dehydrorhamnose reductase: rfbD (PVA46_07495).

## Reaction sequence 2 (genes listed for only part of it)
1. D-Mannose => D-Mannose 6-phosphate. ATP + D-Mannose <=> ADP + D-Mannose 6-phosphate (R01326, EC 2.7.1.1). Catalysed by hexokinase: PVA46_08100.
2. D-Mannose 6-phosphate <=> D-Mannose 1-phosphate (R01818, EC 5.4.2.8). Catalysed by phosphomannomutase: PVA46_03260.
3. D-Mannose 1-phosphate => GDP-mannose. Reaction R00885.

## Further reactions
- UDP-N-acetyl-alpha-D-glucosamine => UDP-N-acetyl-3-(1-carboxyvinyl)-D-glucosamine. Phosphoenolpyruvate + UDP-N-acetyl-alpha-D-glucosamine <=> UDP-N-acetyl-3-(1-carboxyvinyl)-D-glucosamine + Orthophosphate (R00660, EC 2.5.1.7). Catalysed by UDP-N-acetylglucosamine 1-carboxyvinyltransferase: murA (PVA46_05925).
- UDP-N-acetyl-3-(1-carboxyvinyl)-D-glucosamine => UDP-N-acetylmuramate. UDP-N-acetylmuramate + NAD+ <=> UDP-N-acetyl-3-(1-carboxyvinyl)-D-glucosamine + NADH + H+ (R03191, EC 1.3.1.98). Catalysed by UDP-N-acetylmuramate dehydrogenase: murB (PVA46_07105).
- UDP-N-acetyl-3-(1-carboxyvinyl)-D-glucosamine => UDP-N-acetylmuramate. UDP-N-acetylmuramate + NADP+ <=> UDP-N-acetyl-3-(1-carboxyvinyl)-D-glucosamine + NADPH + H+ (R03192, EC 1.3.1.98). Catalysed by UDP-N-acetylmuramate dehydrogenase: murB.
- alpha-D-Glucose => alpha-D-Glucose 6-phosphate. ATP + alpha-D-Glucose <=> ADP + alpha-D-Glucose 6-phosphate (R01786, EC 2.7.1.1). Catalysed by hexokinase: PVA46_08100.
- alpha-D-Galactose => alpha-D-Galactose 1-phosphate. ATP + alpha-D-Galactose <=> ADP + alpha-D-Galactose 1-phosphate (R01092, EC 2.7.1.6). Catalysed by galactokinase: PVA46_08190.
- UDP-glucose <=> UDP-alpha-D-galactose (R00291, EC 5.1.3.2). Catalysed by UDP-glucose 4-epimerase: galE (PVA46_01240).
- D-Glucose 1-phosphate => ADP-glucose. ATP + D-Glucose 1-phosphate <=> Diphosphate + ADP-glucose (R00948, EC 2.7.7.27). Catalysed by glucose-1-phosphate adenylyltransferase: PVA46_03100.
- alpha-D-Glucose 6-phosphate <=> D-Fructose 6-phosphate (R13199, EC 5.3.1.9). Catalysed by glucose-6-phosphate isomerase: pgi (PVA46_06230).
- D-Fructose => D-Fructose 6-phosphate. ATP + D-Fructose <=> ADP + D-Fructose 6-phosphate (R00760, EC 2.7.1.1). Catalysed by hexokinase: PVA46_08100.
- D-Glucosamine => D-Glucosamine 6-phosphate. ATP + D-Glucosamine <=> ADP + D-Glucosamine 6-phosphate (R01961, EC 2.7.1.1). Catalysed by hexokinase: PVA46_08100.

The pathway described above: Biosynthesis of nucleotide sugars - Entomospira culicis
KEGG pathway ecul01250
Class: Pathway map

## Modules complete in this genome
- UDP-Glc biosynthesis, Glc => UDP-Glc (M00549)
- UDP-Gal biosynthesis, Gal => UDP-Gal (M00554)
